reduced_model_ZeLa_P2_Bio146 (LewisLabUCSD/iCHO3K): TRANSPORT, EXTRACELLULAR (part 3 of 5)
Organism: an organism or community that the file does not name
832 reactions and 204 genes.

- l-glutamine [cytosol] + sodium [extracellular space] + l-isoleucine [extracellular space] => l-isoleucine [cytosol] + sodium [cytosol] + l-glutamine [extracellular space]. Y+LAT2 Utilized transport, encoded by Slc7a6 and Slc3a2.
- l-isoleucine [cytosol] + sodium [extracellular space] + l-glutamine [extracellular space] => l-glutamine [cytosol] + sodium [cytosol] + l-isoleucine [extracellular space]. Y+LAT2 Utilized transport, encoded by Slc7a6 and Slc3a2.
- l-glutamine [cytosol] + l-lysinium(1+) [extracellular space] => l-lysinium(1+) [cytosol] + l-glutamine [extracellular space]. Amino Acid-Polyamine-Organocation (APC) TCDB:2.A.3.8.15, encoded by (Slc7a6 or Slc7a9) and Slc3a2.
- l-lysinium(1+) [cytosol] + sodium [extracellular space] + l-glutamine [extracellular space] => l-glutamine [cytosol] + sodium [cytosol] + l-lysinium(1+) [extracellular space]. Y+LAT2 Utilized transport, encoded by Slc7a6 and Slc3a2.
- l-glutamine [cytosol] + ornithine [extracellular space] => ornithine [cytosol] + l-glutamine [extracellular space]. Amino Acid-Polyamine-Organocation (APC) TCDB:2.A.3.8.15, encoded by (Slc7a6 or Slc7a9) and Slc3a2.
- ornithine [cytosol] + sodium [extracellular space] + l-glutamine [extracellular space] => l-glutamine [cytosol] + ornithine [extracellular space] + sodium [cytosol]. Y+LAT2 Utilized transport, encoded by Slc7a6 and Slc3a2.
- l-glutamine [cytosol] + l-histidine [extracellular space] => l-histidine [cytosol] + l-glutamine [extracellular space]. Amino Acid-Polyamine-Organocation (APC) TCDB:2.A.3.8.15, encoded by (Slc7a6 or Slc7a9) and Slc3a2.
- l-histidine [cytosol] + sodium [extracellular space] + l-glutamine [extracellular space] => l-glutamine [cytosol] + sodium [cytosol] + l-histidine [extracellular space]. Y+LAT2 Utilized transport, encoded by Slc7a6 and Slc3a2.
- l-serine [cytosol] + l-histidine [extracellular space] => l-histidine [cytosol] + l-serine [extracellular space]. Amino Acid-Polyamine-Organocation (APC) TCDB:2.A.3.8.15, encoded by (Slc7a6 or Slc7a9) and Slc3a2.
- l-histidine [cytosol] + glycine [extracellular space] + sodium [extracellular space] => glycine [cytosol] + sodium [cytosol] + l-histidine [extracellular space]. Y+LAT2 Utilized transport, encoded by Slc7a6 and Slc3a2.
- glycine [cytosol] + sodium [extracellular space] + l-serine [extracellular space] => l-serine [cytosol] + glycine [extracellular space] + sodium [cytosol]. Y+LAT2 Utilized transport, encoded by Slc7a6 and Slc3a2.
- l-serine [cytosol] + glycine [extracellular space] + sodium [extracellular space] => glycine [cytosol] + sodium [cytosol] + l-serine [extracellular space]. Y+LAT2 Utilized transport, encoded by Slc7a6 and Slc3a2.
- glycine [cytosol] + sodium [extracellular space] + l-methionine [extracellular space] => l-methionine [cytosol] + glycine [extracellular space] + sodium [cytosol]. Y+LAT2 Utilized transport, encoded by Slc7a6 and Slc3a2.
- l-methionine [cytosol] + glycine [extracellular space] + sodium [extracellular space] => glycine [cytosol] + sodium [cytosol] + l-methionine [extracellular space]. Y+LAT2 Utilized transport, encoded by Slc7a6 and Slc3a2.
- glycine [cytosol] + sodium [extracellular space] + l-tryptophan [extracellular space] => l-tryptophan [cytosol] + glycine [extracellular space] + sodium [cytosol]. Y+LAT2 Utilized transport, encoded by Slc7a6 and Slc3a2.
- l-tryptophan [cytosol] + glycine [extracellular space] + sodium [extracellular space] => glycine [cytosol] + sodium [cytosol] + l-tryptophan [extracellular space]. Y+LAT2 Utilized transport, encoded by Slc7a6 and Slc3a2.
- glycine [cytosol] + sodium [extracellular space] + l-phenylalanine [extracellular space] => l-phenylalanine [cytosol] + glycine [extracellular space] + sodium [cytosol]. Y+LAT2 Utilized transport, encoded by Slc7a6 and Slc3a2.
- l-phenylalanine [cytosol] + glycine [extracellular space] + sodium [extracellular space] => glycine [cytosol] + sodium [cytosol] + l-phenylalanine [extracellular space]. Y+LAT2 Utilized transport, encoded by Slc7a6 and Slc3a2.
- glycine [cytosol] + sodium [extracellular space] + l-tyrosine [extracellular space] => l-tyrosine [cytosol] + glycine [extracellular space] + sodium [cytosol]. Y+LAT2 Utilized transport, encoded by Slc7a6 and Slc3a2.
- l-tyrosine [cytosol] + glycine [extracellular space] + sodium [extracellular space] => glycine [cytosol] + sodium [cytosol] + l-tyrosine [extracellular space]. Y+LAT2 Utilized transport, encoded by Slc7a6 and Slc3a2.
- glycine [cytosol] + l-leucine [extracellular space] + sodium [extracellular space] => l-leucine [cytosol] + glycine [extracellular space] + sodium [cytosol]. Y+LAT2 Utilized transport, encoded by Slc7a6 and Slc3a2.
- l-leucine [cytosol] + glycine [extracellular space] + sodium [extracellular space] => glycine [cytosol] + l-leucine [extracellular space] + sodium [cytosol]. Y+LAT2 Utilized transport, encoded by Slc7a6 and Slc3a2.
- glycine [cytosol] + sodium [extracellular space] + l-proline [extracellular space] => l-proline [cytosol] + glycine [extracellular space] + sodium [cytosol]. Y+LAT2 Utilized transport, encoded by Slc7a6 and Slc3a2.
- l-proline [cytosol] + glycine [extracellular space] + sodium [extracellular space] => glycine [cytosol] + sodium [cytosol] + l-proline [extracellular space]. Y+LAT2 Utilized transport, encoded by Slc7a6 and Slc3a2.
- glycine [cytosol] + sodium [extracellular space] + l-valine [extracellular space] => l-valine [cytosol] + glycine [extracellular space] + sodium [cytosol]. Y+LAT2 Utilized transport, encoded by Slc7a6 and Slc3a2.
- l-valine [cytosol] + glycine [extracellular space] + sodium [extracellular space] => glycine [cytosol] + sodium [cytosol] + l-valine [extracellular space]. Y+LAT2 Utilized transport, encoded by Slc7a6 and Slc3a2.
- glycine [cytosol] + sodium [extracellular space] + l-threonine [extracellular space] => l-threonine [cytosol] + glycine [extracellular space] + sodium [cytosol]. Y+LAT2 Utilized transport, encoded by Slc7a6 and Slc3a2.
- l-threonine [cytosol] + glycine [extracellular space] + sodium [extracellular space] => glycine [cytosol] + sodium [cytosol] + l-threonine [extracellular space]. Y+LAT2 Utilized transport, encoded by Slc7a6 and Slc3a2.
- glycine [cytosol] + sodium [extracellular space] + l-homoserine [extracellular space] => l-homoserine [cytosol] + glycine [extracellular space] + sodium [cytosol]. Y+LAT2 Utilized transport, encoded by Slc7a6 and Slc3a2.
- l-homoserine [cytosol] + glycine [extracellular space] + sodium [extracellular space] => glycine [cytosol] + sodium [cytosol] + l-homoserine [extracellular space]. Y+LAT2 Utilized transport, encoded by Slc7a6 and Slc3a2.
- glycine [cytosol] + sodium [extracellular space] + l-isoleucine [extracellular space] => l-isoleucine [cytosol] + glycine [extracellular space] + sodium [cytosol]. Y+LAT2 Utilized transport, encoded by Slc7a6 and Slc3a2.
- l-isoleucine [cytosol] + glycine [extracellular space] + sodium [extracellular space] => glycine [cytosol] + sodium [cytosol] + l-isoleucine [extracellular space]. Y+LAT2 Utilized transport, encoded by Slc7a6 and Slc3a2.
- glycine [cytosol] + l-lysinium(1+) [extracellular space] => l-lysinium(1+) [cytosol] + glycine [extracellular space]. Amino Acid-Polyamine-Organocation (APC) TCDB:2.A.3.8.15, encoded by Slc7a6 and Slc3a2.
- l-lysinium(1+) [cytosol] + glycine [extracellular space] + sodium [extracellular space] => glycine [cytosol] + sodium [cytosol] + l-lysinium(1+) [extracellular space]. Y+LAT2 Utilized transport, encoded by Slc7a6 and Slc3a2.
- ornithine [extracellular space] + glycine [cytosol] => ornithine [cytosol] + glycine [extracellular space]. Amino Acid-Polyamine-Organocation (APC) TCDB:2.A.3.8.15, encoded by (Slc7a6 or Slc7a9) and Slc3a2.
- ornithine [cytosol] + glycine [extracellular space] + sodium [extracellular space] => ornithine [extracellular space] + glycine [cytosol] + sodium [cytosol]. Y+LAT2 Utilized transport, encoded by Slc7a6 and Slc3a2.
- ornithine [cytosol] + l-lysinium(1+) [extracellular space] <=> ornithine [extracellular space] + l-lysinium(1+) [cytosol]. Y+LAT2 Utilized transport, encoded by Slc7a6 and Slc3a2.
- l-lysinium(1+) [cytosol] + sodium [extracellular space] + l-methionine [extracellular space] => l-methionine [cytosol] + sodium [cytosol] + l-lysinium(1+) [extracellular space]. Y+LAT2 Utilized transport, encoded by Slc7a6 and Slc3a2.
- l-serine [cytosol] + l-lysinium(1+) [extracellular space] => l-lysinium(1+) [cytosol] + l-serine [extracellular space]. Amino Acid-Polyamine-Organocation (APC) TCDB:2.A.3.8.15, encoded by (Slc7a6 or Slc7a9) and Slc3a2.
- l-lysinium(1+) [cytosol] + sodium [extracellular space] + l-tryptophan [extracellular space] => l-tryptophan [cytosol] + sodium [cytosol] + l-lysinium(1+) [extracellular space]. Y+LAT2 Utilized transport, encoded by Slc7a6 and Slc3a2.
- l-methionine [cytosol] + l-lysinium(1+) [extracellular space] => l-lysinium(1+) [cytosol] + l-methionine [extracellular space]. Amino Acid-Polyamine-Organocation (APC) TCDB:2.A.3.8.15, encoded by (Slc7a6 or Slc7a9) and Slc3a2.
- l-lysinium(1+) [cytosol] + sodium [extracellular space] + l-phenylalanine [extracellular space] => l-phenylalanine [cytosol] + sodium [cytosol] + l-lysinium(1+) [extracellular space]. Y+LAT2 Utilized transport, encoded by Slc7a6 and Slc3a2.
- l-tryptophan [cytosol] + l-lysinium(1+) [extracellular space] => l-lysinium(1+) [cytosol] + l-tryptophan [extracellular space]. Amino Acid-Polyamine-Organocation (APC) TCDB:2.A.3.8.15, encoded by (Slc7a6 or Slc7a9) and Slc3a2.
- l-lysinium(1+) [cytosol] + sodium [extracellular space] + l-tyrosine [extracellular space] => l-tyrosine [cytosol] + sodium [cytosol] + l-lysinium(1+) [extracellular space]. Y+LAT2 Utilized transport, encoded by Slc7a6 and Slc3a2.
- l-phenylalanine [cytosol] + l-lysinium(1+) [extracellular space] => l-lysinium(1+) [cytosol] + l-phenylalanine [extracellular space]. Amino Acid-Polyamine-Organocation (APC) TCDB:2.A.3.8.15, encoded by (Slc7a6 or Slc7a9) and Slc3a2.
- l-lysinium(1+) [cytosol] + sodium [extracellular space] + l-proline [extracellular space] => l-proline [cytosol] + sodium [cytosol] + l-lysinium(1+) [extracellular space]. Y+LAT2 Utilized transport, encoded by Slc7a6 and Slc3a2.
- l-tyrosine [cytosol] + l-lysinium(1+) [extracellular space] => l-lysinium(1+) [cytosol] + l-tyrosine [extracellular space]. Amino Acid-Polyamine-Organocation (APC) TCDB:2.A.3.8.15, encoded by (Slc7a6 or Slc7a9) and Slc3a2.
- l-lysinium(1+) [cytosol] + sodium [extracellular space] + l-valine [extracellular space] => l-valine [cytosol] + sodium [cytosol] + l-lysinium(1+) [extracellular space]. Y+LAT2 Utilized transport, encoded by Slc7a6 and Slc3a2.
- l-leucine [cytosol] + l-lysinium(1+) [extracellular space] => l-lysinium(1+) [cytosol] + l-leucine [extracellular space]. Amino Acid-Polyamine-Organocation (APC) TCDB:2.A.3.8.15, encoded by (Slc7a6 or Slc7a9) and Slc3a2.
- l-leucine [cytosol] + l-isoleucine [extracellular space] <=> l-isoleucine [cytosol] + l-leucine [extracellular space]. transport of L-Isoleucine by LAT1 in association with 4F2hc, across the apical surface of the memebranes and Amino Acid-Polyamine-Organocation (APC) TCDB:2.A.3.8.1, encoded by Slc7a5 and Slc3a2.
- l-isoleucine [cytosol] + l-serine [extracellular space] <=> l-serine [cytosol] + l-isoleucine [extracellular space]. Amino Acid-Polyamine-Organocation (APC) TCDB:2.A.3.8.1, encoded by Slc7a5.
- l-isoleucine [cytosol] + l-methionine [extracellular space] <=> l-methionine [cytosol] + l-isoleucine [extracellular space]. Amino Acid-Polyamine-Organocation (APC) TCDB:2.A.3.8.1, encoded by Slc7a5.
- l-isoleucine [cytosol] + l-tryptophan [extracellular space] <=> l-tryptophan [cytosol] + l-isoleucine [extracellular space]. Amino Acid-Polyamine-Organocation (APC) TCDB:2.A.3.8.1, encoded by Slc7a5.
- l-isoleucine [cytosol] + l-tyrosine [extracellular space] <=> l-tyrosine [cytosol] + l-isoleucine [extracellular space]. Amino Acid-Polyamine-Organocation (APC) TCDB:2.A.3.8.1, encoded by Slc7a5.
- l-isoleucine [cytosol] + l-proline [extracellular space] <=> l-proline [cytosol] + l-isoleucine [extracellular space]. Amino Acid-Polyamine-Organocation (APC) TCDB:2.A.3.8.1, encoded by Slc7a5 and Slc3a2.
- l-isoleucine [cytosol] + l-valine [extracellular space] <=> l-valine [cytosol] + l-isoleucine [extracellular space]. Amino Acid-Polyamine-Organocation (APC) TCDB:2.A.3.8.1, encoded by Slc7a5 and Slc3a2.
- l-isoleucine [cytosol] + l-threonine [extracellular space] <=> l-threonine [cytosol] + l-isoleucine [extracellular space]. Amino Acid-Polyamine-Organocation (APC) TCDB:2.A.3.8.1, encoded by Slc7a5 and Slc3a2.
- l-isoleucine [cytosol] + l-homoserine [extracellular space] <=> l-homoserine [cytosol] + l-isoleucine [extracellular space]. Amino Acid-Polyamine-Organocation (APC) TCDB:2.A.3.8.1, encoded by Slc7a5 and Slc3a2.
- l-homoserine [cytosol] + l-serine [extracellular space] <=> l-serine [cytosol] + l-homoserine [extracellular space]. Amino Acid-Polyamine-Organocation (APC) TCDB:2.A.3.8.1, encoded by Slc7a5.
- l-homoserine [cytosol] + l-methionine [extracellular space] <=> l-methionine [cytosol] + l-homoserine [extracellular space]. Amino Acid-Polyamine-Organocation (APC) TCDB:2.A.3.8.1, encoded by Slc7a5.
- l-homoserine [cytosol] + l-tryptophan [extracellular space] <=> l-tryptophan [cytosol] + l-homoserine [extracellular space]. Amino Acid-Polyamine-Organocation (APC) TCDB:2.A.3.8.1, encoded by Slc7a5.
- l-homoserine [cytosol] + l-phenylalanine [extracellular space] <=> l-phenylalanine [cytosol] + l-homoserine [extracellular space]. Amino Acid-Polyamine-Organocation (APC) TCDB:2.A.3.8.1, encoded by Slc7a5.
- l-homoserine [cytosol] + l-tyrosine [extracellular space] <=> l-tyrosine [cytosol] + l-homoserine [extracellular space]. Amino Acid-Polyamine-Organocation (APC) TCDB:2.A.3.8.1, encoded by Slc7a5.
- l-homoserine [cytosol] + l-leucine [extracellular space] <=> l-leucine [cytosol] + l-homoserine [extracellular space]. Amino Acid-Polyamine-Organocation (APC) TCDB:2.A.3.8.1, encoded by Slc7a5 and Slc3a2.
- l-homoserine [cytosol] + l-proline [extracellular space] <=> l-proline [cytosol] + l-homoserine [extracellular space]. Amino Acid-Polyamine-Organocation (APC) TCDB:2.A.3.8.1, encoded by Slc7a5 and Slc3a2.
- l-homoserine [cytosol] + l-valine [extracellular space] <=> l-valine [cytosol] + l-homoserine [extracellular space]. Amino Acid-Polyamine-Organocation (APC) TCDB:2.A.3.8.1, encoded by Slc7a5 and Slc3a2.
- l-homoserine [cytosol] + l-threonine [extracellular space] <=> l-threonine [cytosol] + l-homoserine [extracellular space]. Amino Acid-Polyamine-Organocation (APC) TCDB:2.A.3.8.1, encoded by Slc7a5 and Slc3a2.
- l-serine [cytosol] + sodium [extracellular space] + l-homoserine [extracellular space] => l-homoserine [cytosol] + sodium [cytosol] + l-serine [extracellular space]. Y+LAT2 Utilized transport, encoded by Slc7a6 and Slc3a2.
- l-homoserine [cytosol] + sodium [extracellular space] + l-serine [extracellular space] => l-serine [cytosol] + sodium [cytosol] + l-homoserine [extracellular space]. Y+LAT2 Utilized transport, encoded by Slc7a6 and Slc3a2.
- l-methionine [cytosol] + sodium [extracellular space] + l-homoserine [extracellular space] => l-homoserine [cytosol] + sodium [cytosol] + l-methionine [extracellular space]. Y+LAT2 Utilized transport, encoded by Slc7a6 and Slc3a2.
- l-homoserine [cytosol] + sodium [extracellular space] + l-methionine [extracellular space] => l-methionine [cytosol] + sodium [cytosol] + l-homoserine [extracellular space]. Y+LAT2 Utilized transport, encoded by Slc7a6 and Slc3a2.
- l-tryptophan [cytosol] + sodium [extracellular space] + l-homoserine [extracellular space] => l-homoserine [cytosol] + sodium [cytosol] + l-tryptophan [extracellular space]. Y+LAT2 Utilized transport, encoded by Slc7a6 and Slc3a2.
- l-homoserine [cytosol] + sodium [extracellular space] + l-tryptophan [extracellular space] => l-tryptophan [cytosol] + sodium [cytosol] + l-homoserine [extracellular space]. Y+LAT2 Utilized transport, encoded by Slc7a6 and Slc3a2.
- l-phenylalanine [cytosol] + sodium [extracellular space] + l-homoserine [extracellular space] => l-homoserine [cytosol] + sodium [cytosol] + l-phenylalanine [extracellular space]. Y+LAT2 Utilized transport, encoded by Slc7a6 and Slc3a2.
- l-homoserine [cytosol] + sodium [extracellular space] + l-phenylalanine [extracellular space] => l-phenylalanine [cytosol] + sodium [cytosol] + l-homoserine [extracellular space]. Y+LAT2 Utilized transport, encoded by Slc7a6 and Slc3a2.
- l-tyrosine [cytosol] + sodium [extracellular space] + l-homoserine [extracellular space] => l-homoserine [cytosol] + sodium [cytosol] + l-tyrosine [extracellular space]. Y+LAT2 Utilized transport, encoded by Slc7a6 and Slc3a2.
- l-homoserine [cytosol] + sodium [extracellular space] + l-tyrosine [extracellular space] => l-tyrosine [cytosol] + sodium [cytosol] + l-homoserine [extracellular space]. Y+LAT2 Utilized transport, encoded by Slc7a6 and Slc3a2.
- l-leucine [cytosol] + sodium [extracellular space] + l-homoserine [extracellular space] => l-homoserine [cytosol] + l-leucine [extracellular space] + sodium [cytosol]. Y+LAT2 Utilized transport, encoded by Slc7a6 and Slc3a2.
- l-homoserine [cytosol] + l-leucine [extracellular space] + sodium [extracellular space] => l-leucine [cytosol] + sodium [cytosol] + l-homoserine [extracellular space]. Y+LAT2 Utilized transport, encoded by Slc7a6 and Slc3a2.
- l-proline [cytosol] + sodium [extracellular space] + l-homoserine [extracellular space] => l-homoserine [cytosol] + sodium [cytosol] + l-proline [extracellular space]. Y+LAT2 Utilized transport, encoded by Slc7a6 and Slc3a2.
- l-homoserine [cytosol] + sodium [extracellular space] + l-proline [extracellular space] => l-proline [cytosol] + sodium [cytosol] + l-homoserine [extracellular space]. Y+LAT2 Utilized transport, encoded by Slc7a6 and Slc3a2.
- l-valine [cytosol] + sodium [extracellular space] + l-homoserine [extracellular space] => l-homoserine [cytosol] + sodium [cytosol] + l-valine [extracellular space]. Y+LAT2 Utilized transport, encoded by Slc7a6 and Slc3a2.
- l-homoserine [cytosol] + sodium [extracellular space] + l-valine [extracellular space] => l-valine [cytosol] + sodium [cytosol] + l-homoserine [extracellular space]. Y+LAT2 Utilized transport, encoded by Slc7a6 and Slc3a2.
- l-threonine [cytosol] + sodium [extracellular space] + l-homoserine [extracellular space] => l-homoserine [cytosol] + sodium [cytosol] + l-threonine [extracellular space]. Y+LAT2 Utilized transport, encoded by Slc7a6 and Slc3a2.
- l-homoserine [cytosol] + sodium [extracellular space] + l-threonine [extracellular space] => l-threonine [cytosol] + sodium [cytosol] + l-homoserine [extracellular space]. Y+LAT2 Utilized transport, encoded by Slc7a6 and Slc3a2.
- l-isoleucine [cytosol] + sodium [extracellular space] + l-homoserine [extracellular space] => l-homoserine [cytosol] + sodium [cytosol] + l-isoleucine [extracellular space]. Y+LAT2 Utilized transport, encoded by Slc7a6 and Slc3a2.
- l-homoserine [cytosol] + sodium [extracellular space] + l-isoleucine [extracellular space] => l-isoleucine [cytosol] + sodium [cytosol] + l-homoserine [extracellular space]. Y+LAT2 Utilized transport, encoded by Slc7a6 and Slc3a2.
- l-lysinium(1+) [cytosol] + sodium [extracellular space] + l-homoserine [extracellular space] => l-homoserine [cytosol] + sodium [cytosol] + l-lysinium(1+) [extracellular space]. Y+LAT2 Utilized transport, encoded by Slc7a6 and Slc3a2.
- l-homoserine [cytosol] + l-lysinium(1+) [extracellular space] => l-lysinium(1+) [cytosol] + l-homoserine [extracellular space]. Amino Acid-Polyamine-Organocation (APC) TCDB:2.A.3.8.15, encoded by (Slc7a6 or Slc7a9) and Slc3a2.
- ornithine [cytosol] + sodium [extracellular space] + l-homoserine [extracellular space] => ornithine [extracellular space] + l-homoserine [cytosol] + sodium [cytosol]. Y+LAT2 Utilized transport, encoded by Slc7a6 and Slc3a2.
- l-homoserine [cytosol] + l-argininium(1+) [extracellular space] => l-argininium(1+) [cytosol] + l-homoserine [extracellular space]. Amino Acid-Polyamine-Organocation (APC) TCDB:2.A.3.8.15, encoded by (Slc7a6 or Slc7a9) and Slc3a2.
- l-histidine [cytosol] + sodium [extracellular space] + l-homoserine [extracellular space] => l-homoserine [cytosol] + sodium [cytosol] + l-histidine [extracellular space]. Y+LAT2 Utilized transport, encoded by Slc7a6 and Slc3a2.
- l-methionine [cytosol] + l-histidine [extracellular space] => l-histidine [cytosol] + l-methionine [extracellular space]. Amino Acid-Polyamine-Organocation (APC) TCDB:2.A.3.8.15, encoded by (Slc7a6 or Slc7a9) and Slc3a2.
- l-histidine [cytosol] + sodium [extracellular space] + l-serine [extracellular space] => l-serine [cytosol] + sodium [cytosol] + l-histidine [extracellular space]. Y+LAT2 Utilized transport, encoded by Slc7a6 and Slc3a2.
- l-tryptophan [cytosol] + l-histidine [extracellular space] => l-histidine [cytosol] + l-tryptophan [extracellular space]. Amino Acid-Polyamine-Organocation (APC) TCDB:2.A.3.8.15, encoded by (Slc7a6 or Slc7a9) and Slc3a2.
- l-histidine [cytosol] + sodium [extracellular space] + l-methionine [extracellular space] => l-methionine [cytosol] + sodium [cytosol] + l-histidine [extracellular space]. Y+LAT2 Utilized transport, encoded by Slc7a6 and Slc3a2.
- l-tyrosine [cytosol] + l-histidine [extracellular space] => l-histidine [cytosol] + l-tyrosine [extracellular space]. Amino Acid-Polyamine-Organocation (APC) TCDB:2.A.3.8.15, encoded by (Slc7a6 or Slc7a9) and Slc3a2.
- l-histidine [cytosol] + sodium [extracellular space] + l-tryptophan [extracellular space] => l-tryptophan [cytosol] + sodium [cytosol] + l-histidine [extracellular space]. Y+LAT2 Utilized transport, encoded by Slc7a6 and Slc3a2.
- l-leucine [cytosol] + l-histidine [extracellular space] => l-histidine [cytosol] + l-leucine [extracellular space]. Amino Acid-Polyamine-Organocation (APC) TCDB:2.A.3.8.15, encoded by (Slc7a6 or Slc7a9) and Slc3a2.
- l-histidine [cytosol] + sodium [extracellular space] + l-phenylalanine [extracellular space] => l-phenylalanine [cytosol] + sodium [cytosol] + l-histidine [extracellular space]. Y+LAT2 Utilized transport, encoded by Slc7a6 and Slc3a2.
- l-proline [cytosol] + l-histidine [extracellular space] => l-histidine [cytosol] + l-proline [extracellular space]. Amino Acid-Polyamine-Organocation (APC) TCDB:2.A.3.8.15, encoded by (Slc7a6 or Slc7a9) and Slc3a2.
- l-histidine [cytosol] + sodium [extracellular space] + l-tyrosine [extracellular space] => l-tyrosine [cytosol] + sodium [cytosol] + l-histidine [extracellular space]. Y+LAT2 Utilized transport, encoded by Slc7a6 and Slc3a2.
- l-valine [cytosol] + l-histidine [extracellular space] => l-histidine [cytosol] + l-valine [extracellular space]. Amino Acid-Polyamine-Organocation (APC) TCDB:2.A.3.8.15, encoded by (Slc7a6 or Slc7a9) and Slc3a2.
- l-histidine [cytosol] + l-leucine [extracellular space] + sodium [extracellular space] => l-leucine [cytosol] + sodium [cytosol] + l-histidine [extracellular space]. Y+LAT2 Utilized transport, encoded by Slc7a6 and Slc3a2.
- l-threonine [cytosol] + l-histidine [extracellular space] => l-histidine [cytosol] + l-threonine [extracellular space]. Amino Acid-Polyamine-Organocation (APC) TCDB:2.A.3.8.15, encoded by (Slc7a6 or Slc7a9) and Slc3a2.
- l-histidine [cytosol] + sodium [extracellular space] + l-proline [extracellular space] => l-proline [cytosol] + sodium [cytosol] + l-histidine [extracellular space]. Y+LAT2 Utilized transport, encoded by Slc7a6 and Slc3a2.
- l-homoserine [cytosol] + l-histidine [extracellular space] => l-histidine [cytosol] + l-homoserine [extracellular space]. Amino Acid-Polyamine-Organocation (APC) TCDB:2.A.3.8.15, encoded by (Slc7a6 or Slc7a9) and Slc3a2.
- l-histidine [cytosol] + sodium [extracellular space] + l-valine [extracellular space] => l-valine [cytosol] + sodium [cytosol] + l-histidine [extracellular space]. Y+LAT2 Utilized transport, encoded by Slc7a6 and Slc3a2.
- l-isoleucine [cytosol] + l-histidine [extracellular space] => l-histidine [cytosol] + l-isoleucine [extracellular space]. Amino Acid-Polyamine-Organocation (APC) TCDB:2.A.3.8.15, encoded by (Slc7a6 or Slc7a9) and Slc3a2.
- l-histidine [cytosol] + sodium [extracellular space] + l-threonine [extracellular space] => l-threonine [cytosol] + sodium [cytosol] + l-histidine [extracellular space]. Y+LAT2 Utilized transport, encoded by Slc7a6 and Slc3a2.
- l-threonine [cytosol] + sodium [extracellular space] + l-serine [extracellular space] => l-serine [cytosol] + sodium [cytosol] + l-threonine [extracellular space]. L-serine/L-threonine Na-dependent exchange (Ser-L in), encoded by Slc1a5.
- l-serine [cytosol] + sodium [extracellular space] + l-threonine [extracellular space] => l-threonine [cytosol] + sodium [cytosol] + l-serine [extracellular space]. L-serine/L-threonine Na-dependent exchange (Thr-L in), encoded by Slc1a5.
- l-methionine [cytosol] + l-serine [extracellular space] <=> l-serine [cytosol] + l-methionine [extracellular space]. Amino Acid-Polyamine-Organocation (APC) TCDB:2.A.3.8.1, encoded by Slc7a5.
- l-tryptophan [cytosol] + l-methionine [extracellular space] <=> l-methionine [cytosol] + l-tryptophan [extracellular space]. Amino Acid-Polyamine-Organocation (APC) TCDB:2.A.3.8.1, encoded by Slc7a5.
- l-phenylalanine [cytosol] + l-methionine [extracellular space] <=> l-methionine [cytosol] + l-phenylalanine [extracellular space]. Amino Acid-Polyamine-Organocation (APC) TCDB:2.A.3.8.1, encoded by Slc3a2 and Slc7a8.
- l-tyrosine [cytosol] + l-methionine [extracellular space] <=> l-methionine [cytosol] + l-tyrosine [extracellular space]. Amino Acid-Polyamine-Organocation (APC) TCDB:2.A.3.8.1, encoded by Slc7a5.
- l-proline [cytosol] + l-methionine [extracellular space] <=> l-methionine [cytosol] + l-proline [extracellular space]. Amino Acid-Polyamine-Organocation (APC) TCDB:2.A.3.8.1, encoded by Slc7a5.
- l-valine [cytosol] + l-methionine [extracellular space] <=> l-methionine [cytosol] + l-valine [extracellular space]. Amino Acid-Polyamine-Organocation (APC) TCDB:2.A.3.8.1, encoded by Slc7a5.
- l-threonine [cytosol] + l-methionine [extracellular space] <=> l-methionine [cytosol] + l-threonine [extracellular space]. Amino Acid-Polyamine-Organocation (APC) TCDB:2.A.3.8.1, encoded by Slc7a5.
- l-methionine [cytosol] + sodium [extracellular space] + l-serine [extracellular space] => l-serine [cytosol] + sodium [cytosol] + l-methionine [extracellular space]. Y+LAT2 Utilized transport, encoded by Slc7a6 and Slc3a2.
- l-serine [cytosol] + sodium [extracellular space] + l-methionine [extracellular space] => l-methionine [cytosol] + sodium [cytosol] + l-serine [extracellular space]. Y+LAT2 Utilized transport, encoded by Slc7a6 and Slc3a2.
- l-methionine [cytosol] + sodium [extracellular space] + l-tryptophan [extracellular space] => l-tryptophan [cytosol] + sodium [cytosol] + l-methionine [extracellular space]. Y+LAT2 Utilized transport, encoded by Slc7a6 and Slc3a2.
- l-tryptophan [cytosol] + sodium [extracellular space] + l-methionine [extracellular space] => l-methionine [cytosol] + sodium [cytosol] + l-tryptophan [extracellular space]. Y+LAT2 Utilized transport, encoded by Slc7a6 and Slc3a2.
- l-methionine [cytosol] + sodium [extracellular space] + l-phenylalanine [extracellular space] => l-phenylalanine [cytosol] + sodium [cytosol] + l-methionine [extracellular space]. Y+LAT2 Utilized transport, encoded by Slc7a6 and Slc3a2.
- l-phenylalanine [cytosol] + sodium [extracellular space] + l-methionine [extracellular space] => l-methionine [cytosol] + sodium [cytosol] + l-phenylalanine [extracellular space]. Y+LAT2 Utilized transport, encoded by Slc7a6 and Slc3a2.
- l-methionine [cytosol] + sodium [extracellular space] + l-tyrosine [extracellular space] => l-tyrosine [cytosol] + sodium [cytosol] + l-methionine [extracellular space]. Y+LAT2 Utilized transport, encoded by Slc7a6 and Slc3a2.
- l-tyrosine [cytosol] + sodium [extracellular space] + l-methionine [extracellular space] => l-methionine [cytosol] + sodium [cytosol] + l-tyrosine [extracellular space]. Y+LAT2 Utilized transport, encoded by Slc7a6 and Slc3a2.
- l-methionine [cytosol] + l-leucine [extracellular space] + sodium [extracellular space] => l-leucine [cytosol] + sodium [cytosol] + l-methionine [extracellular space]. Y+LAT2 Utilized transport, encoded by Slc7a6 and Slc3a2.
- l-leucine [cytosol] + l-valine [extracellular space] <=> l-valine [cytosol] + l-leucine [extracellular space]. transport of L-Valine by LAT1 in association with 4F2hc, across the apical surface of the memebranes and Amino Acid-Polyamine-Organocation (APC) TCDB:2.A.3.8.1, encoded by Slc7a5 and Slc3a2.
- l-leucine [cytosol] + l-serine [extracellular space] <=> l-serine [cytosol] + l-leucine [extracellular space]. Amino Acid-Polyamine-Organocation (APC) TCDB:2.A.3.8.1, encoded by Slc7a5.
- l-leucine [cytosol] + l-tryptophan [extracellular space] <=> l-tryptophan [cytosol] + l-leucine [extracellular space]. Amino Acid-Polyamine-Organocation (APC) TCDB:2.A.3.8.1, encoded by Slc7a5.
- l-leucine [cytosol] + l-tyrosine [extracellular space] <=> l-tyrosine [cytosol] + l-leucine [extracellular space]. Amino Acid-Polyamine-Organocation (APC) TCDB:2.A.3.8.1, encoded by Slc7a5.
- l-proline [cytosol] + l-leucine [extracellular space] <=> l-leucine [cytosol] + l-proline [extracellular space]. Amino Acid-Polyamine-Organocation (APC) TCDB:2.A.3.8.1, encoded by Slc7a5 and Slc3a2.
- l-threonine [cytosol] + l-leucine [extracellular space] <=> l-leucine [cytosol] + l-threonine [extracellular space]. Amino Acid-Polyamine-Organocation (APC) TCDB:2.A.3.8.1, encoded by Slc7a5 and Slc3a2.
- l-leucine [cytosol] + sodium [extracellular space] + l-serine [extracellular space] => l-serine [cytosol] + l-leucine [extracellular space] + sodium [cytosol]. Y+LAT2 Utilized transport, encoded by Slc7a6 and Slc3a2.
- l-serine [cytosol] + l-leucine [extracellular space] + sodium [extracellular space] => l-leucine [cytosol] + sodium [cytosol] + l-serine [extracellular space]. Y+LAT2 Utilized transport, encoded by Slc7a6 and Slc3a2.
- l-leucine [cytosol] + sodium [extracellular space] + l-methionine [extracellular space] => l-methionine [cytosol] + l-leucine [extracellular space] + sodium [cytosol]. Y+LAT2 Utilized transport, encoded by Slc7a6 and Slc3a2.
- l-tryptophan [cytosol] + l-leucine [extracellular space] + sodium [extracellular space] => l-leucine [cytosol] + sodium [cytosol] + l-tryptophan [extracellular space]. Y+LAT2 Utilized transport, encoded by Slc7a6 and Slc3a2.
- l-leucine [cytosol] + sodium [extracellular space] + l-tryptophan [extracellular space] => l-tryptophan [cytosol] + l-leucine [extracellular space] + sodium [cytosol]. Y+LAT2 Utilized transport, encoded by Slc7a6 and Slc3a2.
- l-phenylalanine [cytosol] + l-leucine [extracellular space] + sodium [extracellular space] => l-leucine [cytosol] + sodium [cytosol] + l-phenylalanine [extracellular space]. Y+LAT2 Utilized transport, encoded by Slc7a6 and Slc3a2.
- l-leucine [cytosol] + sodium [extracellular space] + l-phenylalanine [extracellular space] => l-phenylalanine [cytosol] + l-leucine [extracellular space] + sodium [cytosol]. Y+LAT2 Utilized transport, encoded by Slc7a6 and Slc3a2.
- l-tyrosine [cytosol] + l-leucine [extracellular space] + sodium [extracellular space] => l-leucine [cytosol] + sodium [cytosol] + l-tyrosine [extracellular space]. Y+LAT2 Utilized transport, encoded by Slc7a6 and Slc3a2.
- l-leucine [cytosol] + sodium [extracellular space] + l-tyrosine [extracellular space] => l-tyrosine [cytosol] + l-leucine [extracellular space] + sodium [cytosol]. Y+LAT2 Utilized transport, encoded by Slc7a6 and Slc3a2.
- l-proline [cytosol] + l-leucine [extracellular space] + sodium [extracellular space] => l-leucine [cytosol] + sodium [cytosol] + l-proline [extracellular space]. Y+LAT2 Utilized transport, encoded by Slc7a6 and Slc3a2.
- l-leucine [cytosol] + sodium [extracellular space] + l-proline [extracellular space] => l-proline [cytosol] + l-leucine [extracellular space] + sodium [cytosol]. Y+LAT2 Utilized transport, encoded by Slc7a6 and Slc3a2.
- l-valine [cytosol] + l-leucine [extracellular space] + sodium [extracellular space] => l-leucine [cytosol] + sodium [cytosol] + l-valine [extracellular space]. Y+LAT2 Utilized transport, encoded by Slc7a6 and Slc3a2.
- l-leucine [cytosol] + sodium [extracellular space] + l-valine [extracellular space] => l-valine [cytosol] + l-leucine [extracellular space] + sodium [cytosol]. Y+LAT2 Utilized transport, encoded by Slc7a6 and Slc3a2.
- l-threonine [cytosol] + l-leucine [extracellular space] + sodium [extracellular space] => l-leucine [cytosol] + sodium [cytosol] + l-threonine [extracellular space]. Y+LAT2 Utilized transport, encoded by Slc7a6 and Slc3a2.
- l-leucine [cytosol] + sodium [extracellular space] + l-threonine [extracellular space] => l-threonine [cytosol] + l-leucine [extracellular space] + sodium [cytosol]. Y+LAT2 Utilized transport, encoded by Slc7a6 and Slc3a2.
- l-isoleucine [cytosol] + l-leucine [extracellular space] + sodium [extracellular space] => l-leucine [cytosol] + sodium [cytosol] + l-isoleucine [extracellular space]. Y+LAT2 Utilized transport, encoded by Slc7a6 and Slc3a2.
- l-serine [cytosol] + sodium [extracellular space] + l-isoleucine [extracellular space] => l-isoleucine [cytosol] + sodium [cytosol] + l-serine [extracellular space]. Y+LAT2 Utilized transport, encoded by Slc7a6 and Slc3a2.
- l-isoleucine [cytosol] + sodium [extracellular space] + l-serine [extracellular space] => l-serine [cytosol] + sodium [cytosol] + l-isoleucine [extracellular space]. Y+LAT2 Utilized transport, encoded by Slc7a6 and Slc3a2.
- l-methionine [cytosol] + sodium [extracellular space] + l-isoleucine [extracellular space] => l-isoleucine [cytosol] + sodium [cytosol] + l-methionine [extracellular space]. Y+LAT2 Utilized transport, encoded by Slc7a6 and Slc3a2.
- l-isoleucine [cytosol] + sodium [extracellular space] + l-methionine [extracellular space] => l-methionine [cytosol] + sodium [cytosol] + l-isoleucine [extracellular space]. Y+LAT2 Utilized transport, encoded by Slc7a6 and Slc3a2.
- l-tryptophan [cytosol] + sodium [extracellular space] + l-isoleucine [extracellular space] => l-isoleucine [cytosol] + sodium [cytosol] + l-tryptophan [extracellular space]. Y+LAT2 Utilized transport, encoded by Slc7a6 and Slc3a2.
- l-isoleucine [cytosol] + sodium [extracellular space] + l-tryptophan [extracellular space] => l-tryptophan [cytosol] + sodium [cytosol] + l-isoleucine [extracellular space]. Y+LAT2 Utilized transport, encoded by Slc7a6 and Slc3a2.
- l-phenylalanine [cytosol] + sodium [extracellular space] + l-isoleucine [extracellular space] => l-isoleucine [cytosol] + sodium [cytosol] + l-phenylalanine [extracellular space]. Y+LAT2 Utilized transport, encoded by Slc7a6 and Slc3a2.
- l-isoleucine [cytosol] + sodium [extracellular space] + l-phenylalanine [extracellular space] => l-phenylalanine [cytosol] + sodium [cytosol] + l-isoleucine [extracellular space]. Y+LAT2 Utilized transport, encoded by Slc7a6 and Slc3a2.
- l-tyrosine [cytosol] + sodium [extracellular space] + l-isoleucine [extracellular space] => l-isoleucine [cytosol] + sodium [cytosol] + l-tyrosine [extracellular space]. Y+LAT2 Utilized transport, encoded by Slc7a6 and Slc3a2.
- l-isoleucine [cytosol] + sodium [extracellular space] + l-tyrosine [extracellular space] => l-tyrosine [cytosol] + sodium [cytosol] + l-isoleucine [extracellular space]. Y+LAT2 Utilized transport, encoded by Slc7a6 and Slc3a2.
- l-leucine [cytosol] + sodium [extracellular space] + l-isoleucine [extracellular space] => l-isoleucine [cytosol] + l-leucine [extracellular space] + sodium [cytosol]. Y+LAT2 Utilized transport, encoded by Slc7a6 and Slc3a2.
- l-isoleucine [cytosol] + sodium [extracellular space] + l-proline [extracellular space] => l-proline [cytosol] + sodium [cytosol] + l-isoleucine [extracellular space]. Y+LAT2 Utilized transport, encoded by Slc7a6 and Slc3a2.